AGORA2 Enterococcus faecium HF50106: Thiamine metabolism
Organism: Enterococcus faecium HF50106
5 reactions and 6 genes.

1. hydroxymethylpyrimidine kinase (ATP), EC 2.7.1.49
   4-Amino-5-hydroxymethyl-2-methylpyrimidine + ATP -> 4-Amino-2-methyl-5-phosphomethylpyrimidine + ADP + H+  (cytosol)
   Genes: SS1_RS08540

2. phosphomethylpyrimidine kinase, EC 2.7.4.7
   4-Amino-2-methyl-5-phosphomethylpyrimidine + ATP -> 2-Methyl-4-amino-5-hydroxymethylpyrimidine diphosphate + ADP  (cytosol)
   Genes: 1157482.3.1808_18.peg

3. tRNA uracil 4-sulfurtransferase
   Adenylyl-[ThiS protein] + S-sulfanylcysteine-[IscS protein] + NADPH <-> AMP + HS-[IscS protein] + NADP+ + Thiocarboxy-[ThiS protein]  (cytosol)
   Genes: 1157482.3.1841_15.peg

4. thiazole phosphate synthesis
   ATP + L-cysteine + 1-deoxy-D-xylulose 5-phosphate + L-tyrosine -> 4-Hydroxy-benzyl alcohol + 4-Methyl-5-(2-phosphoethyl)-thiazole + L-alanine + AMP + CO2 + H2O + H+ + Diphosphate  (cytosol)
   Genes: unknown genes and (SS1_RS08820 or SS1_RS11990) and unknown genes

5. Thiamin Pyrophosphokinase (Ec 2.7.6.2)
   ATP + Thiamin -> AMP + H+ + Thiamine diphosphate  (cytosol)
   Genes: SS1_RS14450

Genes: SS1_RS08540, 1157482.3.1808_18.peg, 1157482.3.1841_15.peg, SS1_RS08820, SS1_RS11990, SS1_RS14450